Cardiolipin Biosynthesis CL(10:0/16:0/i-20:0/24:0) (SMP0178356)

Organism: Homo sapiens
Category: Metabolic

Summary:
Cardiolipin (CL) is an important component of the inner mitochondrial membrane where it constitutes about 20% of the total lipid composition. It is essential for the optimal function of numerous enzymes that are involved in mitochondrial energy metabolism (Wikipedia). Cardiolipin biosynthesis occurs mainly in the mitochondria, but there also exists an alternative synthesis route for CDP-diacylglycerol that takes place in the endoplasmic reticulum. This second route may supplement this pathway. All membrane-localized enzymes are coloured dark green in the image. First, dihydroxyacetone phosphate (or glycerone phosphate) from glycolysis is used by the cytosolic enzyme glycerol-3-phosphate dehydrogenase [NAD(+)] to synthesize sn-glycerol 3-phosphate. Second, the mitochondrial outer membrane enzyme glycerol-3-phosphate acyltransferase esterifies an acyl-group to the sn-1 position of sn-glycerol 3-phosphate to form 1-acyl-sn-glycerol 3-phosphate (lysophosphatidic acid or LPA). Third, the enzyme 1-acyl-sn-glycerol-3-phosphate acyltransferase converts LPA into phosphatidic acid (PA or 1,2-diacyl-sn-glycerol 3-phosphate) by esterifying an acyl-group to the sn-2 position of the glycerol backbone. PA is then transferred to the inner mitochondrial membrane to continue cardiolipin synthesis. Fourth, magnesium-dependent phosphatidate cytidylyltransferase catalyzes the conversion of PA into CDP-diacylglycerol. Fifth, CDP-diacylglycerol--glycerol-3-phosphate 3-phosphatidyltransferase synthesizes phosphatidylglycerophosphate (PGP). Sixth, phosphatidylglycerophosphatase and protein-tyrosine phosphatase dephosphorylates PGP to form phosphatidylglycerol (PG). Last, cardiolipin synthase catalyzes the synthesis of cardiolipin by transferring a phosphatidyl group from a second CDP-diacylglycerol to PG. It requires a divalent metal cation cofactor.

References:
PMID 16678169, PMID 21173190, PMID 22409430, PMID 18238778, PMID 16460752, PMID 24549054, PMID 7772607, PMID 14702039, PMID 17974005